Fatty acid biosynthesis in Saccharomyces cerevisiae S288C
Subsystem of Model Exported from COBRA Toolbox (hongzhonglu/yeast_GEM_multi_omics_analysis), a genome-scale metabolic model of Saccharomyces cerevisiae S288C. It holds 18 reactions and 10 genes.

1. acetyl-CoA ACP transacylase
   acetyl-CoA + ACP1 <=> acetyl-ACP + coenzyme A  (cytoplasm)
   Genes: ACP1

2. acetyl-CoA carboxylase, reaction
   acetyl-CoA + ATP + bicarbonate => ADP + H+ + malonyl-CoA + phosphate  (cytoplasm)
   Genes: BPL1 and ACC1

3. fatty-acyl-CoA synthase (n-C16:0CoA)
   acetyl-CoA + 21 H+ + 7 malonyl-CoA + 14 NADPH => 7 carbon dioxide + 7 coenzyme A + 7 H2O + 14 NADP(+) + palmitoyl-CoA  (cytoplasm)
   Genes: FAS1 and FAS2

4. fatty-acyl-CoA synthase (n-C18:0CoA)
   acetyl-CoA + 24 H+ + 8 malonyl-CoA + 16 NADPH => 8 carbon dioxide + 8 coenzyme A + 8 H2O + 16 NADP(+) + stearoyl-CoA  (cytoplasm)
   Genes: FAS1 and FAS2

5. malonyl-CoA-ACP transacylase
   malonyl-CoA + ACP1 <=> carboxyacetyl-ACP + coenzyme A  (cytoplasm)
   Genes: ACP1 and MCT1

6. fatty-acid--CoA ligase (dodecanoate), ER membrane
   coenzyme A + ATP + laurate <=> lauroyl-CoA + AMP + diphosphate  (cytoplasm)
   Genes: FAA1

7. fatty-acid--CoA ligase (tetradecanoate), ER membrane
   coenzyme A + ATP + myristate <=> myristoyl-CoA + AMP + diphosphate  (cytoplasm)
   Genes: FAA4 or FAA1

8. fatty-acid--CoA ligase (hexadecanoate), ER membrane
   coenzyme A + ATP + palmitate <=> palmitoyl-CoA + AMP + diphosphate  (cytoplasm)
   Genes: FAA4 or FAA1

9. fatty-acid--CoA ligase (hexadecenoate), ER membrane
   coenzyme A + ATP + palmitoleate <=> palmitoleoyl-CoA(4-) + AMP + diphosphate  (cytoplasm)
   Genes: FAA4 or FAA1

10. fatty-acid--CoA ligase (octadecanoate), ER membrane
   coenzyme A + ATP + stearate <=> stearoyl-CoA + AMP + diphosphate  (cytoplasm)
   Genes: FAA4 or FAA1

11. fatty-acid--CoA ligase (octadecenoate), ER membrane
   coenzyme A + ATP + oleate <=> oleoyl-CoA + AMP + diphosphate  (cytoplasm)
   Genes: FAA4 or FAA1

12. fatty-acid--CoA ligase (dodecanoate), lipid particle
   coenzyme A + ATP + laurate <=> diphosphate + AMP + lauroyl-CoA  (cytoplasm)
   Genes: FAA1

13. fatty-acid--CoA ligase (tetradecanoate), lipid particle
   coenzyme A + ATP + myristate <=> diphosphate + AMP + myristoyl-CoA  (cytoplasm)
   Genes: FAA4 or FAA1

14. fatty-acid--CoA ligase (hexadecanoate), lipid particle
   coenzyme A + ATP + palmitate <=> diphosphate + AMP + palmitoyl-CoA  (cytoplasm)
   Genes: FAA4 or FAA1

15. fatty-acid--CoA ligase (hexadecenoate), lipid particle
   coenzyme A + ATP + palmitoleate <=> diphosphate + AMP + palmitoleoyl-CoA(4-)  (cytoplasm)
   Genes: FAA4 or FAA1

16. fatty-acid--CoA ligase (octadecanoate), lipid particle
   coenzyme A + ATP + stearate <=> diphosphate + AMP + stearoyl-CoA  (cytoplasm)
   Genes: FAA4 or FAA1

17. fatty-acid--CoA ligase (octadecenoate), lipid particle
   coenzyme A + ATP + oleate <=> diphosphate + AMP + oleoyl-CoA  (cytoplasm)
   Genes: FAA4 or FAA1

18. long-chain-fatty-acid---CoA ligase
   ATP + coenzyme A + (9Z,12Z)-octadecadienoate => AMP + diphosphate + trans-2,cis-9-octadecadienoyl-CoA  (cytoplasm)
   Genes: FAA1 or FAA2 or FAA4 or FAA3
   Note: metabolites observed in metabolomics data (PR #156)